Glycolysis / Gluconeogenesis in an organism or community that the file does not name
Subsystem of iJSPcarbinolicus (SophiaSantos/DesignOptimizationMicrobialCommunities), a genome-scale metabolic model of an organism or community that the file does not name. It holds 15 reactions and 26 genes.
The model file names no subsystems; reactions are grouped by the subsystem or pathway that their identifiers have in BiGG, VMH, KEGG or MetaCyc, so a group may be only a fragment of its pathway.

1. Glucose-1-phosphate adenylyltransferase, EC 2.7.7.27
   H+ + ATP C10H12N5O13P3 + D-Glucose 1-phosphate -> Diphosphate + ADPglucose C16H23N5O15P2  (cytosol)

2. Glycogen synthase (ADPGlc), EC 2.4.1.21
   ADPglucose C16H23N5O15P2 -> Glycogen + H+ + ADP C10H12N5O10P2  (cytosol)
   Genes: Pcar_2954

3. Alcohol dehydrogenase (ethanol, NADP), EC 1.1.1.1, 1.1.1.184, 1.1.1.2
   NADP+ + Ethanol <-> Acetaldehyde + H+ + NADPH  (cytosol)
   Genes: Pcar_0251 or Pcar_0255 or Pcar_1594 or Pcar_2506 or Pcar_2847 or Pcar_2848

4. Hexokinase (D-glucose:ATP), EC 2.7.1.1, 2.7.1.2
   glc-D + ATP C10H12N5O13P3 -> D-Glucose 6-phosphate + H+ + ADP C10H12N5O10P2  (cytosol)
   Genes: Pcar_1507

5. Glucose-6-phosphate isomerase, EC 5.3.1.9
   D-Glucose 6-phosphate <-> D-Fructose 6-phosphate  (cytosol)
   Genes: Pcar_2367

6. Phosphofructokinase, EC 2.7.1.11
   D-Fructose 6-phosphate + ATP C10H12N5O13P3 -> H+ + D-Fructose 1,6-bisphosphate + ADP C10H12N5O10P2  (cytosol)
   Genes: Pcar_1508 or Pcar_1542

7. Fructose-bisphosphatase, EC 3.1.3.11
   H2O + D-Fructose 1,6-bisphosphate -> D-Fructose 6-phosphate + Phosphate  (cytosol)
   Genes: Pcar_1027 or Pcar_2334

8. Fructose-bisphosphate aldolase, EC 4.1.2.13
   D-Fructose 1,6-bisphosphate <-> Glyceraldehyde 3-phosphate + Dihydroxyacetone phosphate  (cytosol)
   Genes: Pcar_2253 or Pcar_2804

9. Triose-phosphate isomerase, EC 5.3.1.1
   Dihydroxyacetone phosphate <-> Glyceraldehyde 3-phosphate  (cytosol)
   Genes: Pcar_1333

10. Glyceraldehyde-3-phosphate dehydrogenase, EC 1.2.1.12, 1.2.1.59
   NAD+ + Glyceraldehyde 3-phosphate + Phosphate <-> H+ + 3-Phospho-D-glyceroyl phosphate + NADH  (cytosol)
   Genes: Pcar_1331 or Pcar_2254 or Pcar_2624

11. Phosphoglycerate kinase, EC 2.7.2.3
   3-Phospho-D-glyceroyl phosphate + ADP C10H12N5O10P2 <-> 3-Phospho-D-glycerate + ATP C10H12N5O13P3  (cytosol)
   Genes: Pcar_1332

12. Phosphoglycerate mutase, EC 5.4.2.1, 5.4.2.11, 5.4.2.12
   3-Phospho-D-glycerate <-> D-Glycerate 2-phosphate  (cytosol)
   Genes: Pcar_1514 or Pcar_2574

13. Enolase, EC 4.2.1.11
   D-Glycerate 2-phosphate <-> H2O + Phosphoenolpyruvate  (cytosol)
   Genes: Pcar_1230

14. Pyruvate kinase, EC 2.7.1.40
   H+ + Phosphoenolpyruvate + ADP C10H12N5O10P2 -> Pyruvate + ATP C10H12N5O13P3  (cytosol)
   Genes: Pcar_2983

15. Phosphoenolpyruvate synthase, EC 2.7.9.2
   Pyruvate + ATP C10H12N5O13P3 + H2O -> AMP C10H12N5O7P + 2 H+ + Phosphate + Phosphoenolpyruvate  (cytosol)
   Genes: Pcar_2435 or Pcar_3011